KBase model GCF_001278075.1: Ubiquinone and other terpenoid-quinone biosynthesis
Organism: Streptomyces pristinaespiralis
13 reactions and 9 genes.
The model file names no subsystems; reactions are grouped by the subsystem or pathway that their identifiers have in BiGG, VMH, KEGG or MetaCyc, so a group may be only a fragment of its pathway.

reaction | equation | compartment | EC | gene rule | PMID
L-Tyrosine:2-oxoglutarate aminotransferase | 2-Oxoglutarate + L-Tyrosine <=> L-Glutamate + p-hydroxyphenylpyruvate | cytosol | 2.6.1.1, 2.6.1.5, 2.6.1.57 | (SPRI_RS29630 and SPRI_RS19840 and SPRI_RS30510 and SPRI_RS14950 and SPRI_RS17725 and SPRI_RS15735) or (SPRI_RS27080 and SPRI_RS18950) | -
4-Hydroxyphenylpyruvate:oxygen oxidoreductase (hydroxylating,decarboxylating) | O2 + p-hydroxyphenylpyruvate <=> CO2 + Homogentisate | cytosol | 1.13.11.27 | SPRI_RS22905 | -
Chorismate hydroxymutase | Chorismate => Isochorismate | cytosol | 5.4.4.2, 5.4.99.6 | - | -
S-adenosyl-L-methionine:3-(all-trans-octaprenyl)benzene-1,2-diol 2-O-methyltransferase | S-Adenosyl-L-methionine + 2-Octaprenyl-6-hydroxyphenol => S-Adenosyl-homocysteine + H+ + 2-Octaprenyl-6-methoxyphenol | cytosol | 2.1.1.222 | - | -
chorismate pyruvate-lyase (4-hydroxybenzoate-forming) | Chorismate => Pyruvate + 4-Hydroxybenzoate | cytosol | 4.1.3.40 | - | -
all-trans-octaprenyl-diphosphate:4-hydroxybenzoate 3-octaprenyltransferase | 4-Hydroxybenzoate + Farnesylfarnesylgeraniol => PPi + H+ + 3-Octaprenyl-4-hydroxybenzoate | cytosol | 2.5.1.-, 2.5.1.39 | - | -
3-octaprenyl-4-hydroxybenzoate carboxy-lyase | H+ + 3-Octaprenyl-4-hydroxybenzoate => CO2 + 2-Octaprenylphenol | cytosol | 4.1.1.- | - | -
(1R,6R)-6-hydroxy-2-succinylcyclohexa-2,4-diene-1-carboxylate hydrolyase (2-succinylbenzoate-forming) | SHCHC => H2O + Succinylbenzoate | cytosol | 4.2.1.113 | - | -
O-Succinylbenzoate:CoA ligase (AMP-forming) | ATP + CoA + Succinylbenzoate => PPi + AMP + H+ + Succinylbenzoyl-CoA | cytosol | 6.2.1.26 | - | -
O-Succinylbenzoyl-CoA 1,4-dihydroxy-2-naphthoate-lyase | Succinylbenzoyl-CoA => CoA + 1-4-Dihydroxy-2-naphthoate | cytosol | 4.1.3.36 | - | -
rxn03397_c0 | S-Adenosyl-L-methionine + 2-Octaprenyl-6-methoxy-1,4-benzoquinone => S-Adenosyl-homocysteine + H+ + 2-Octaprenyl-3-methyl-6-methoxy-1,4-benzoquinone | cytosol | 2.1.1.201 | - | -
2-Octaprenyl-3-methyl-6-methoxy-1,4-benzoquinone ,NADPH2:oxygen oxidoreductase | NADPH + O2 + H+ + 2-Octaprenyl-3-methyl-6-methoxy-1,4-benzoquinone => H2O + NADP + 2-Octaprenyl-3-methyl-5-hydroxy-6-methoxy-1,4-benzoquinone | cytosol | 1.14.13.- | - | -
3-demethylubiquinone-9 3-o-methyltransferase | S-Adenosyl-L-methionine + 2-Octaprenyl-3-methyl-5-hydroxy-6-methoxy-1,4-benzoquinone => S-Adenosyl-homocysteine + H+ + Ubiquinone-8 | cytosol | 2.1.1.64 | - | -